Staphylococcus aureus subsp. aureus MRSA252 SEED model (ModelSEED/ProjectNotebooks): genome-scale metabolic model of Staphylococcus aureus subsp. aureus MRSA252
File Staphylococcus aureus subsp. aureus MRSA252.xml in the GitHub repository ModelSEED/ProjectNotebooks.

The model has 1152 reactions, 1186 metabolites and 679 genes. Metabolites by compartment: cytosol 1001, extracellular 185.

Subsystems (reactions, genes):
- Reactions with no subsystem: 580, 357
- Exchange and demand reactions: 93, 0
- Fatty Acid Biosynthesis FASII: 33, 12
- Purine conversions: 30, 18
- pyrimidine conversions: 29, 18
- Methionine Biosynthesis: 19, 14
- Folate Biosynthesis: 17, 10
- TCA Cycle: 14, 15
- Branched-Chain Amino Acid Biosynthesis: 13, 9
- De Novo Purine Biosynthesis: 11, 13
- Heme and Siroheme Biosynthesis: 11, 11
- Coenzyme A Biosynthesis: 10, 9
- Mevalonate Branch of Isoprenoid Biosynthesis: 9, 8
- Tryptophan synthesis: 9, 8
- Arginine Biosynthesis: 8, 8
- Isoleucine degradation: 8, 11
- Riboflavin, FMN and FAD metabolism: 8, 5
- Menaquinone and Phylloquinone Biosynthesis: 8, 9
- Histidine Biosynthesis: 8, 9
- n-Phenylalkanoic acid degradation: 8, 5
- Formaldehyde assimilation: Ribulose monophosphate pathway: 8, 7
- Pyruvate metabolism II: acetyl-CoA, acetogenesis from pyruvate: 7, 11
- Common Pathway For Synthesis of Aromatic Compounds (DAHP synthase to chorismate): 7, 7
- Glutamine, Glutamate, Aspartate and Asparagine Biosynthesis: 7, 9
- Lysine Biosynthesis DAP Pathway: 7, 7
- Sialic Acid Metabolism: 6, 8
- Glycolysis and Gluconeogenesis: 6, 6
- NAD and NADP cofactor biosynthesis global: 6, 6
- Glycerol and Glycerol-3-phosphate Uptake and Utilization: 6, 7
- Deoxyribose and Deoxynucleoside Catabolism: 6, 6
- Biotin biosynthesis: 6, 6
- Thiamin biosynthesis: 6, 6
- Pentose phosphate pathway: 5, 4
- Valine degradation: 5, 5
- Glycolate, glyoxylate interconversions: 5, 3
- Pyruvate metabolism I: anaplerotic reactions, PEP: 5, 5
- MLST: 5, 5
- Arginine and Ornithine Degradation: 4, 4
- Lactose and Galactose Uptake and Utilization: 4, 4
- Phenylalanine and Tyrosine Branches from Chorismate: 4, 3
- Leucine Degradation and HMG-CoA Metabolism: 4, 4
- Histidine Degradation: 4, 4
- Threonine and Homoserine Biosynthesis: 4, 5
- Fermentations: Mixed acid: 3, 4
- Butanol Biosynthesis: 3, 4
- Sucrose utilization: 3, 2
- Inositol catabolism: 3, 1
- Serine Biosynthesis: 3, 3
- Beta-Glucoside Metabolism: 3, 1
- Pyruvate Alanine Serine Interconversions: 3, 5
- Sucrose Metabolism: 3, 2
- Proline, 4-hydroxyproline uptake and utilization: 3, 2
- Alanine biosynthesis: 3, 5
- Glycerolipid and Glycerophospholipid Metabolism in Bacteria: 3, 7
- Threonine degradation: 2, 2
- CMP-N-acetylneuraminate Biosynthesis: 2, 3
- Acetoin, butanediol metabolism: 2, 1
- Maltose and Maltodextrin Utilization: 2, 2
- Pyridoxin (Vitamin B6) Biosynthesis: 2, 2
- D-Tagatose and Galactitol Utilization: 2, 3
- Polyamine Metabolism: 2, 2
- Proline Synthesis: 2, 1
- Teichoic and lipoteichoic acids biosynthesis: 2, 2
- Methylcitrate cycle: 2, 2
- Glycine cleavage system: 2, 4
- Protection from Reactive Oxygen Species: 2, 3
- Methylglyoxal Metabolism: 2, 2
- Threonine anaerobic catabolism gene cluster: 2, 2
- Choline and Betaine Uptake and Betaine Biosynthesis: 2, 1
- Phenylalanine synthesis: 2, 2
- D-ribose utilization: 2, 2
- Isoprenoid Biosynthesis: 2, 1
- Fermentations: Lactate: 2, 3
- Mannose Metabolism: 2, 3
- Acetyl-CoA fermentation to Butyrate: 1, 2
- Dihydroxyacetone kinases: 1, 1
- Methicillin resistance in Staphylococci: 1, 1
- Mannitol Utilization: 1, 1
- Lysine degradation: 1, 1
- Fructose utilization: 1, 2
- Protein Acetylation and Deacetylation in Bacteria: 1, 2
- Chitin and N-acetylglucosamine utilization: 1, 1
- Hexitol degradation: 1, 1
- Calvin-Benson cycle: 1, 1
- Murein hydrolase regulation and cell death: 1, 2
- Glu-tRNA(Gln) transamidation: 1, 1
- Inorganic Sulfur Assimilation: 1, 1
- N-linked Glycosylation in Bacteria: 1, 1
- D-gluconate and ketogluconates metabolism: 1, 1
- One-carbon metabolism by tetrahydropterines: 1, 1
- Ubiquinone Biosynthesis: 1, 2
- Trehalose Uptake and Utilization: 1, 1
- Siderophore enterobactin biosynthesis and ferric enterbactin transport: 1, 1
- Serine-glyoxylate cycle: 1, 1
- Propanediol utilization: 1, 1
- Succinate dehydrogenase: 1, 3
- Coenzyme B12 biosynthesis: 1, 1
- Chorismate Synthesis: 1, 1
- Aromatic amino acid degradation: 1, 1
- Urea decomposition: 1, 3

Biomass reaction Biomass: 40 H2O + 2.09e-06 ATP + 1.59e-06 NAD + 1.42e-06 NADP + 1.38e-06 CoA + 5.97e-06 PPi + 1.34e-06 FAD + 4.27e-06 Pyridoxal phosphate + 2.63e-06 S-Adenosyl-L-methionine + 3.04e-06 AMP + 1.71e-06 Heme + 1.911e-05 Mn2+ + 2.38e-06 GDP + 1.644e-05 Zn2+ + 2.02e-06 GTP + 3.43e-06 GSH + 3.26e-06 CMP + 1.095e-05 Sulfate + 2.19e-06 CTP + 2.48e-06 TPP + 1.668e-05 Cu2+ + 2.628e-05 Ca2+ + 2.37e-06 Tetrahydrofolate + 2.62e-06 CDP + 3.003e-05 Cl- + 1.168e-05 Putrescine + 2.9e-06 GMP + 1.781e-05 Co2+ + 6.7e-07 Calomide + 2.23e-06 10-Formyltetrahydrofolate + 2.695e-05 K+ + 2.8e-06 Riboflavin + 4.379e-05 Mg + 7.1e-06 Spermidine + 2.3e-06 5-Methyltetrahydrofolate + 1.16e-06 Siroheme + 1.14e-06 Bactoprenyl diphosphate + 1.877e-05 Fe2+ + 1.877e-05 fe3 + 1.26e-06 hemeO + 1.12e-06 tcam + 0.026 DNA + 0.0655 mRNA + 0.528 Protein + 2.94e-06 ACP + 1.46e-06 2-Demethylmenaquinone 8 + 1.46e-06 Menaquinone 8 + 1.13e-05 phosphatidylethanolamine dioctadecanoyl + 1.09e-05 Phosphatidylglycerol dioctadecanoyl + 1.44e-06 Ubiquinone-8 + 1.63e-06 Heme D + 7.56e-06 Peptidoglycan polymer (n subunits) + 1.79e-06 glycerol teichoic acid (n=45), linked, unsubstituted + 1.3e-06 glycerol teichoic acid (n=45), linked, D-ala substituted + 9.57e-07 glycerol teichoic acid (n=45), linked, glucose substituted + 1.17e-05 Diisoheptadecanoylphosphatidylethanolamine + 1.17e-05 Dianteisoheptadecanoylphosphatidylethanolamine + 1.13e-05 Diisoheptadecanoylphosphatidylglycerol + 1.13e-05 Dianteisoheptadecanoylphosphatidylglycerol + 3.24e-06 Stearoyllipoteichoic acid (n=24), linked, unsubstituted + 3.26e-06 Isoheptadecanoyllipoteichoic acid (n=24), linked, unsubstituted + 3.26e-06 Anteisoheptadecanoyllipoteichoic acid (n=24), linked, unsubstituted + 1.76e-06 Stearoyllipoteichoic acid (n=24), linked, glucose substituted + 1.77e-06 Isoheptadecanoyllipoteichoic acid (n=24), linked, glucose substituted + 1.77e-06 Anteisoheptadecanoyllipoteichoic acid (n=24), linked, glucose substituted + 1.58e-06 Stearoyllipoteichoic acid (n=24), linked, N-acetyl-D-glucosamine + 1.58e-06 Isoheptadecanoyllipoteichoic acid (n=24), linked, N-acetyl-D-glucosamine + 1.58e-06 Anteisoheptadecanoyllipoteichoic acid (n=24), linked, N-acetyl-D-glucosamine + 2.37e-06 Stearoyllipoteichoic acid (n=24), linked, D-alanine substituted + 2.38e-06 Isoheptadecanoyllipoteichoic acid (n=24), linked, D-alanine substituted + 2.38e-06 Anteisoheptadecanoyllipoteichoic acid (n=24), linked, D-alanine substituted + 5.78e-06 Stearoylcardiolipin (B. subtilis) + 6.01e-06 Isoheptadecanoylcardiolipin (B. subtilis) + 6.01e-06 Anteisoheptadecanoylcardiolipin (B. subtilis) <=> 40 ADP + 40 Phosphate + 40 H+ + 6.7e-07 Dimethylbenzimidazole + 6.7e-07 Cobinamide + Biomass + 2.94e-06 apo-ACP + 1.1607e-05 Peptidoglycan polymer (n-1 subunits)